Glycolysis / Gluconeogenesis in Streptococcus thermophilus CNRZ1066
Subsystem of Streptococcus thermophilus CNRZ1066 (ModelSEED/ProjectNotebooks), a genome-scale metabolic model of Streptococcus thermophilus CNRZ1066. It holds 18 reactions and 30 genes.
The model file names no subsystems; reactions are grouped by the subsystem or pathway that their identifiers have in BiGG, VMH, KEGG or MetaCyc, so a group may be only a fragment of its pathway.

1. alpha-D-Glucose 1-phosphate 1,6-phosphomutase, EC 5.4.2.2, 5.4.2.5
   Glucose-1-phosphate ⇌ D-glucose-6-phosphate  (cytosol)
   Genes: GAP

2. alpha-D-Glucose 6-phosphate ketol-isomerase, EC 5.1.3.15, 5.3.1.9
   D-glucose-6-phosphate ⇌ beta-D-Glucose 6-phosphate  (cytosol)
   Genes: peg_1851

3. Salicin 6-phosphate glucohydrolase, EC 3.2.1.86
   Salicin-6P + H2O ⇌ Saligenin + beta-D-Glucose 6-phosphate  (cytosol)
   Genes: peg_660 or peg_1805 or peg_658 or peg_659 or peg_1804

4. Arbutin 6-phosphate glucohydrolase, EC 3.2.1.86
   Arbutin-6P + H2O ⇌ Quinol + beta-D-Glucose 6-phosphate  (cytosol)
   Genes: peg_660 or peg_1805 or peg_658 or peg_659 or peg_1804

5. beta-D-Glucose 6-phosphate ketol-isomerase, EC 5.3.1.9
   beta-D-Glucose 6-phosphate ⇌ D-fructose-6-phosphate  (cytosol)
   Genes: peg_1851

6. ATP:D-glucose 6-phosphotransferase, EC 2.7.1.1, 2.7.1.2
   ATP + beta-D-Glucose ⇌ ADP + beta-D-Glucose 6-phosphate  (cytosol)
   Genes: peg_745

7. D-Glyceraldehyde-3-phosphate:NAD+ oxidoreductase(phosphorylating), EC 1.2.1.12, 1.2.1.59
   NAD + Phosphate + Glyceraldehyde3-phosphate ⇌ 1,3-Bisphospho-D-glycerate + NADH  (cytosol)
   Genes: peg_707

8. ATP:3-phospho-D-glycerate 1-phosphotransferase, EC 2.7.2.3
   3-Phosphoglycerate + H+ + ATP ⇌ ADP + 1,3-Bisphospho-D-glycerate  (cytosol)
   Genes: peg_701

9. acetyl-CoA:enzyme N6-(dihydrolipoyl)lysine S-acetyltransferase, EC 2.3.1.12
   Dihydrolipoamide + Acetyl-CoA ⇌ CoA + S-Acetyldihydrolipoamide  (cytosol)
   Genes: peg_560

10. Ethanol:NAD+ oxidoreductase, EC 1.1.1.1, 1.1.1.71
   NAD + Ethanol ⇌ H+ + NADH + Acetaldehyde  (cytosol)
   Genes: peg_1275 or peg_13 or peg_1279 or peg_1763 or peg_1277 or peg_1640 or peg_1276 or peg_1764

11. D-Glyceraldehyde-3-phosphate ketol-isomerase, EC 5.3.1.1
   Glyceraldehyde3-phosphate ⇌ Glycerone-phosphate  (cytosol)
   Genes: peg_1320

12. D-glyceraldehyde 3-phosphate:NADP+ oxidoreductase, EC 1.2.1.9
   H2O + Glyceraldehyde3-phosphate + NADP ⇌ 3-Phosphoglycerate + 2 H+ + NADPH  (cytosol)
   Genes: peg_1651

13. 2-Phospho-D-glycerate 2,3-phosphomutase, EC 5.4.2.1, 5.4.2.11, 5.4.2.12
   2-Phospho-D-glycerate ⇌ 3-Phosphoglycerate  (cytosol)
   Genes: peg_1235

14. 2-Phospho-D-glycerate hydro-lyase, EC 4.2.1.11
   2-Phospho-D-glycerate ⇌ Phosphoenolpyruvate + H2O  (cytosol)
   Genes: peg_259

15. ATP:pyruvate O2-phosphotransferase, EC 2.7.1.40
   Pyruvate + ATP ⇌ Phosphoenolpyruvate + ADP  (cytosol)
   Genes: peg_1227

16. (S)-Lactate:NAD+ oxidoreductase, EC 1.1.1.27
   NAD + L-Lactate ⇌ Pyruvate + H+ + NADH  (cytosol)
   Genes: peg_1786 or peg_347

17. pyruvate:thiamin diphosphate acetaldehydetransferase, EC 1.2.4.1, 2.2.1.6, 4.1.1.1
   Pyruvate + H+ + TPP → 2-Hydroxyethyl-ThPP + CO2  (cytosol)
   Genes: peg_1268 or peg_1269 or peg_1

18. alpha-D-Glucose 1-epimerase, EC 5.1.3.3
   D-Glucose ⇌ beta-D-Glucose  (cytosol)
   Genes: peg_486

Genes: GAP, peg_707, peg_560, peg_1275, peg_13, peg_1279, peg_1763, peg_1277, peg_1640, peg_1276, peg_1764, peg_1320, peg_1651, peg_1227, peg_660, peg_1805, peg_658, peg_659, peg_1804, peg_1851, peg_259, peg_1268, peg_1269, peg_1, peg_701, peg_1235, peg_1786, peg_347, peg_745, peg_486